Organism: Mus musculus
Category: Metabolic
Propagated by homology from PW039362

Summary:
A triglyceride (TG, triacylglycerol, TAG, or triacylglyceride) is an ester derived from glycerol and three fatty acids. Triglycerides are the main constituents of body fat in humans and other animals, as well as vegetable fat. They are also present in the blood to enable the bidirectional transference of adipose fat and blood glucose from the liver, and are a major component of human skin oils. (Wikipedia) De novo biosynthesis of triglycerides is also known as the phosphatidic acid pathway, and it is mainly associated with the liver and adipose tissue. All membrane-localized enzymes are coloured dark green in the image. First, dihydroxyacetone phosphate (or glycerone phosphate) from glycolysis is used by the cytosolic enzyme glycerol-3-phosphate dehydrogenase [NAD(+)] to synthesize sn-glycerol 3-phosphate. Second, the mitochondrial outer membrane enzyme glycerol-3-phosphate acyltransferase esterifies an acyl-group to the sn-1 position of sn-glycerol 3-phosphate to form 1-acyl-sn-glycerol 3-phosphate (lysophosphatidic acid or LPA). The next three steps are localized to the endoplasmic reticulum membrane. The enzyme 1-acyl-sn-glycerol-3-phosphate acyltransferase converts LPA into phosphatidic acid (1,2-diacyl-sn-glycerol 3-phosphate) by esterifying an acyl-group to the sn-2 position of the glycerol backbone. Next, magnesium-dependent phosphatidate phosphatase catalyzes the conversion of phosphatidic acid into diacylglycerol. Last, the enzyme diacylglycerol O-acyltransferase synthesizes triacylglycerol from diacylglycerol and a fatty acyl-CoA.

Proteins:
Glycerol-3-phosphate dehydrogenase [NAD(+)], cytoplasmic (Gpd1, P13707)

Metabolites:
Anteisoheneicosanoyl-CoA; Anteisotridecanoyl-CoA; Coenzyme A; DG(a-21:0/i-14:0/0:0); Dihydroxyacetone phosphate; Glycerol 3-phosphate; Hydrogen Ion; Isotetradecanoyl-CoA; LysoPA(a-21:0/0:0); NAD; NADH; PA(a-21:0/i-14:0); Phosphate; TG(a-21:0/i-14:0/a-13:0); Water

Reactions among these elements:
1. Dihydroxyacetone phosphate + NADH => Glycerol 3-phosphate + NAD; catalysed by Glycerol-3-phosphate dehydrogenase [NAD(+)], cytoplasmic (Gpd1)
2. Anteisoheneicosanoyl-CoA + Glycerol 3-phosphate => Coenzyme A + LysoPA(a-21:0/0:0); catalysed by Glycerol-3-phosphate acyltransferase (Gpam)
3. LysoPA(a-21:0/0:0) + Isotetradecanoyl-CoA => Coenzyme A + PA(a-21:0/i-14:0); catalysed by 1-Acyl-sn-glycerol-3-phosphate acyltransferase (Agpat2)
4. PA(a-21:0/i-14:0) + Water => DG(a-21:0/i-14:0/0:0) + Phosphate; catalysed by Phosphatidate phosphatase (Lpin1)
5. DG(a-21:0/i-14:0/0:0) + Anteisotridecanoyl-CoA => TG(a-21:0/i-14:0/a-13:0) + Coenzyme A; catalysed by Diacylglycerol O-acyltransferase

Pathway: De Novo Triacylglycerol Biosynthesis TG(a-21:0/i-14:0/a-13:0) (PW148171)